One subsystem of Path2Models BMID000000142473, a genome-scale metabolic model of Amycolatopsis mediterranei S699: 25 reactions and 36 genes.
The model assigns no subsystems; reactions are grouped by the KEGG pathway of their KEGG reaction, so a group may be only a fragment of its pathway. Arrows are two-way because the pipeline did not curate directions.

1. selenophosphate:L-seryl-tRNASec selenium transferase, EC 2.9.1.1
   H(+) + phosphate + L-selenocysteinyl-tRNA(Sec) <=> selenophosphate + L-seryl-tRNA(Sec)  (intracellular)
   Genes: AMES_5057

2. L-serine:tRNASec ligase (AMP-forming), EC 6.1.1.11
   H(+) + ATP + L-serine + tRNA(Sec) <=> diphosphate(3-) + AMP + L-seryl-tRNA(Sec)  (intracellular)
   Genes: AMES_0189

3. L-glutamate:tRNA(Glu) ligase (AMP-forming), EC 6.1.1.17, 6.1.1.24
   ATP + L-glutamate + tRNA(Glu) <=> diphosphate(3-) + AMP + L-glutamyl-tRNA(Glu)  (intracellular)
   Genes: AMES_4087

4. Glu-tRNA(Gln):L-glutamine amido-ligase(ADP-forming), EC 6.3.5.7
   H2O + ATP + L-glutamine zwitterion + L-glutamyl-tRNA(Glu) <=> 2 H(+) + ADP + L-glutamate + Gln-tRNA(Gln) + phosphate  (intracellular)
   Genes: AMES_0071 or AMES_1660 or AMES_1661 or AMES_1662 or AMES_7752

5. Asp-tRNA(Asn):L-glutamine amido-ligase (ADP-forming), EC 6.3.5.6
   H2O + ATP + L-glutamine zwitterion + L-aspartyl-tRNA(Asn) <=> 2 H(+) + ADP + L-glutamate + Asn-tRNA(Asn) + phosphate  (intracellular)
   Genes: AMES_0071 or AMES_1660 or AMES_1661 or AMES_1662 or AMES_7752

6. L-Asparagine:tRNA(Asn) ligase (AMP-forming), EC 6.1.1.22
   H(+) + diphosphate(3-) + AMP + Asn-tRNA(Asn) <=> L-asparagine zwitterion + ATP + tRNA(Asn)  (intracellular)
   Genes: AMES_4692

7. L-Aspartate:tRNAAsp ligase (AMP-forming), EC 6.1.1.-, 6.1.1.23
   ATP + L-aspartate(1-) + tRNA(Asn) <=> diphosphate(3-) + AMP + L-aspartyl-tRNA(Asn)  (intracellular)
   Genes: AMES_1324

8. L-Aspartate:tRNA(Asp) ligase (AMP-forming), EC 6.1.1.12, 6.1.1.23
   ATP + L-aspartate(1-) + tRNA(Asp) <=> diphosphate(3-) + AMP + L-aspartyl-tRNA(Asn)  (intracellular)
   Genes: AMES_2673 or AMES_1324

9. L-Isoleucine:tRNA(Ile) ligase (AMP-forming), EC 6.1.1.5
   H(+) + diphosphate(3-) + AMP + L-isoleucyl-tRNA(Ile) <=> L-isoleucine zwitterion + ATP + tRNA(Ile)  (intracellular)
   Genes: AMES_2932

10. L-Histidine:tRNA(His) ligase (AMP-forming), EC 6.1.1.21
   H(+) + diphosphate(3-) + AMP + L-histidyl-tRNA(His) <=> L-histidine zwitterion + ATP + tRNA(His)  (intracellular)
   Genes: AMES_0896

11. L-Phenylalanine:tRNA(Ala) ligase (AMP-forming), EC 6.1.1.20
   H(+) + diphosphate(3-) + AMP + L-phenylalanyl-tRNA(Phe) <=> ATP + tRNA(Phe) + L-phenylalanine  (intracellular)
   Genes: AMES_4966 or AMES_5965 or AMES_5966

12. L-Arginine:tRNA(Arg) ligase (AMP-forming), EC 6.1.1.19
   2 H(+) + diphosphate(3-) + AMP + Arg-tRNA(Arg) <=> ATP + L-argininium(1+) + tRNA(Arg)  (intracellular)
   Genes: AMES_6599 or AMES_7680

13. L-Cysteine:tRNA(Cys) ligase (AMP-forming), EC 6.1.1.16
   H(+) + ATP + L-cysteine zwitterion + tRNA(Cys) <=> diphosphate(3-) + AMP + L-cysteinyl-tRNA(Cys)  (intracellular)
   Genes: AMES_8553

14. glycine:tRNA(Gly) ligase (AMP-forming), EC 6.1.1.14
   H(+) + diphosphate(3-) + AMP + glycyl-tRNA(Gly) <=> glycine + ATP + tRNA(Gly)  (intracellular)
   Genes: AMES_6505

15. L-Serine:tRNA(Ser) ligase (AMP-forming), EC 6.1.1.11
   H(+) + diphosphate(3-) + AMP + L-seryl-tRNA(Ser) <=> ATP + L-serine + tRNA(Ser)  (intracellular)
   Genes: AMES_0189

16. L-Methionine:tRNAMet ligase (AMP-forming), EC 6.1.1.10
   H(+) + diphosphate(3-) + AMP + Met-tRNA(Met) <=> ATP + L-methionine zwitterion + tRNA(Met)  (intracellular)
   Genes: AMES_8124

17. L-Valine:tRNAVal ligase (AMP-forming), EC 6.1.1.9
   H(+) + diphosphate(3-) + AMP + L-valyl-tRNA(Val) <=> L-valine zwitterion + ATP + tRNA(Val)  (intracellular)
   Genes: AMES_2359 or AMES_6625

18. L-Alanine:tRNA(Ala) ligase (AMP-forming), EC 6.1.1.7
   H(+) + diphosphate(3-) + AMP + Ala-tRNA(Ala) <=> ATP + L-alanine zwitterion + tRNA(Ala)  (intracellular)
   Genes: AMES_2685

19. L-Lysine:tRNALys ligase (AMP-forming), EC 6.1.1.6
   H(+) + ATP + L-lysinium(1+) + MNXM95609 <=> diphosphate(3-) + AMP + L-lysyl-tRNA(Lys)  (intracellular)
   Genes: AMES_0270 or AMES_1203 or AMES_8601

20. L-Leucine:tRNA(Leu) ligase (AMP-forming), EC 6.1.1.4
   H(+) + diphosphate(3-) + AMP + Leu-tRNA(Leu) <=> L-leucine zwitterion + ATP + tRNA(Leu)  (intracellular)
   Genes: AMES_9191

21. L-Threonine:tRNA(Thr) ligase (AMP-forming), EC 6.1.1.3
   H(+) + diphosphate(3-) + AMP + L-threonyl-tRNA(Thr) <=> L-threonine zwitterion + ATP + tRNA(Thr)  (intracellular)
   Genes: AMES_5264 or AMES_8832

22. L-Tryptophan -tRNA(Trp) ligase (AMP-forming), EC 6.1.1.2
   H(+) + diphosphate(3-) + AMP + L-tryptophyl-tRNA(Trp) <=> ATP + tRNA(Trp) + L-tryptophan zwitterion  (intracellular)
   Genes: AMES_0838 or AMES_7913

23. L-Tyrosine:tRNA(Tyr) ligase (AMP-forming), EC 6.1.1.1
   H(+) + diphosphate(3-) + AMP + L-tyrosyl-tRNA(Tyr) <=> ATP + L-tyrosine zwitterion + tRNA(Tyr)  (intracellular)
   Genes: AMES_5948

24. L-proline:tRNA(Pro) ligase (AMP-forming), EC 6.1.1.15
   H(+) + diphosphate(3-) + AMP + L-prolyl-tRNA(Pro) <=> L-proline + ATP + tRNA(Pro)  (intracellular)
   Genes: AMES_2059

25. 10-Formyltetrahydrofolate:L-methionyl-tRNA N-formyltransferase, EC 2.1.2.9
   (6S)-5,6,7,8-tetrahydrofolate + N-formylmethionyl-tRNA(fMet) <=> 10-formyltetrahydrofolate(2-) + Met-tRNA(Met)  (intracellular)
   Genes: AMES_2736 or AMES_4980

Genes: AMES_5057, AMES_2736, AMES_4980, AMES_4087, AMES_2932, AMES_4692, AMES_0896, AMES_4966, AMES_5965, AMES_5966, AMES_6599, AMES_7680, AMES_8553, AMES_6505, AMES_2673, AMES_1324, AMES_0189, AMES_8124, AMES_2359, AMES_6625, AMES_2685, AMES_0270, AMES_1203, AMES_8601, AMES_9191, AMES_5264, AMES_8832, AMES_0838, AMES_7913, AMES_5948, AMES_2059, AMES_0071, AMES_1660, AMES_1661, AMES_1662, AMES_7752

Subsystem: Aminoacyl-tRNA biosynthesis